One subsystem of 2775506928_genes (wtscott31/megasphaera-mjr8396c-gem), a genome-scale metabolic model of an organism or community that the file does not name: 4 reactions and 3 genes.

reaction | equation | compartment | EC | gene rule | PMID
N6-(1,2-dicarboxyethyl)AMP AMP-lyase (fumarate-forming) | Adenylosuccinate <-> AMP + Fumarate | cytosol | 4.3.2.2 | 2776382754 | -
1-(5'-Phosphoribosyl)-5-amino-4-(N-succinocarboxamide)-imidazole AMP-lyase | SAICAR <-> H+ + Fumarate + AICAR | cytosol | 4.3.2.2 | 2776382754 | -
NCAIR synthetase and NCAIR mutase | ATP + H2CO3 + AIR -> Phosphate + H+ + ADP + 5'-Phosphoribosyl-4-carboxy-5-aminoimidazole | cytosol | - | 2776382360 | -
1-(5-Phosphoribosyl)-5-amino-4-carboxyimidazole:L-aspartate ligase (ADP-forming) | ATP + L-Aspartate + 5'-Phosphoribosyl-4-carboxy-5-aminoimidazole -> Phosphate + H+ + ADP + SAICAR | cytosol | 6.3.2.6 | 2776383112 | -

Genes: 2776382754, 2776383112, 2776382360

Subsystem: inosine-5'-phosphate biosynthesis I